KBase model GCF_000196275.1: Glycolysis / Gluconeogenesis
Organism: Deinococcus geothermalis DSM 11300
17 reactions and 22 genes.
The model file names no subsystems; reactions are grouped by the subsystem or pathway that their identifiers have in BiGG, VMH, KEGG or MetaCyc, so a group may be only a fragment of its pathway.

- ATP + Oxaloacetate => ADP + CO2 + Phosphoenolpyruvate in the cytosol. ATP:oxaloacetate carboxy-lyase (transphosphorylating;phosphoenolpyruvate-forming) (EC 4.1.1.49), encoded by DGEO_RS08665. KEGG R00341.
- ATP + Pyruvate <=> ADP + Phosphoenolpyruvate + H+ in the cytosol. ATP:pyruvate 2-O-phosphotransferase (EC 2.7.1.40), encoded by DGEO_RS02610. KEGG R00200.
- 2-Phospho-D-glycerate <=> H2O + Phosphoenolpyruvate in the cytosol. 2-phospho-D-glycerate hydro-lyase (phosphoenolpyruvate-forming) (EC 4.2.1.11), encoded by DGEO_RS02605. KEGG R00658.
- NAD + Phosphate + Glyceraldehyde3-phosphate <=> NADH + H+ + 1,3-Bisphospho-D-glycerate in the cytosol. D-Glyceraldehyde-3-phosphate:NAD+ oxidoreductase(phosphorylating) (EC 1.2.1.12, 1.2.1.59), encoded by DGEO_RS08350. KEGG R01061.
- ATP + 3-Phosphoglycerate <=> ADP + 1,3-Bisphospho-D-glycerate in the cytosol. ATP:3-phospho-D-glycerate 1-phosphotransferase (EC 2.7.2.3), encoded by DGEO_RS08355 and DGEO_RS11570. KEGG R01512.
- H2O + 1,3-Bisphospho-D-glycerate => Phosphate + H+ + 3-Phosphoglycerate in the cytosol. 3-Phospho-D-glyceroyl phosphate phosphohydrolase (EC 3.6.1.7), encoded by DGEO_RS05215. KEGG R01515.
- 2-Phospho-D-glycerate <=> 3-Phosphoglycerate in the cytosol. 2-Phospho-D-glycerate 2,3-phosphomutase (EC 5.4.2.1, 5.4.2.11, 5.4.2.12), encoded by DGEO_RS13945 or DGEO_RS13965. KEGG R01518.
- Glyceraldehyde3-phosphate <=> Glycerone-phosphate in the cytosol. D-glyceraldehyde-3-phosphate aldose-ketose-isomerase (EC 5.3.1.1), encoded by DGEO_RS08360. KEGG R01015.
- ADPglucose + glycogen(n-1) <=> ADP + Glycogen in the cytosol. glycogen synthase (ADPGlc) (EC 2.4.1.21), encoded by DGEO_RS12735.
- NAD + Ethanol <=> NADH + H+ + Acetaldehyde in the cytosol. Ethanol:NAD+ oxidoreductase (EC 1.1.1.1, 1.1.1.71), encoded by DGEO_RS02370. KEGG R00754.
- ATP + CoA + Acetate <=> PPi + AMP + Acetyl-CoA + H+ in the cytosol. Acetate:CoA ligase (AMP-forming) (EC 6.2.1.1), encoded by DGEO_RS00410 and DGEO_RS11495 and DGEO_RS11540. KEGG R00235.
- Acetyl-CoA + Dihydrolipoamide <=> CoA + S-Acetyldihydrolipoamide in the cytosol. acetyl-CoA:enzyme N6-(dihydrolipoyl)lysine S-acetyltransferase (EC 2.3.1.12), encoded by DGEO_RS12195. KEGG R02569.
- Lipoamide + 2-Hydroxyethyl-ThPP <=> TPP + S-Acetyldihydrolipoamide in the cytosol. 2-(alpha-Hydroxyethyl)thiamine diphosphate:lipoamide (EC 1.2.4.1), encoded by DGEO_RS12200 and DGEO_RS15220. KEGG R03270.
- Pyruvate + TPP + H+ => CO2 + 2-Hydroxyethyl-ThPP in the cytosol. pyruvate:thiamin diphosphate acetaldehydetransferase (decarboxylating) (EC 1.2.4.1, 2.2.1.6, 4.1.1.1), encoded by (DGEO_RS05690 and DGEO_RS05685) or (DGEO_RS12200 and DGEO_RS15220). KEGG R00014.
- Glucose-1-phosphate <=> D-glucose-6-phosphate in the cytosol. alpha-D-Glucose 1-phosphate 1,6-phosphomutase (EC 5.4.2.2, 5.4.2.5), encoded by DGEO_RS12135. KEGG R08639.
- D-glucose-6-phosphate <=> beta-D-Glucose 6-phosphate in the cytosol. alpha-D-Glucose 6-phosphate ketol-isomerase (EC 5.1.3.15, 5.3.1.9), encoded by DGEO_RS09200. KEGG R02739.
- beta-D-Glucose 6-phosphate <=> D-fructose-6-phosphate in the cytosol. beta-D-Glucose 6-phosphate ketol-isomerase (EC 5.3.1.9), encoded by DGEO_RS09200. KEGG R03321.

Genes: DGEO_RS08665, DGEO_RS12200, DGEO_RS15220, DGEO_RS02610, DGEO_RS08350, DGEO_RS09200, DGEO_RS08360, DGEO_RS12735, DGEO_RS12195, DGEO_RS08355, DGEO_RS11570, DGEO_RS13945, DGEO_RS13965, DGEO_RS05215, DGEO_RS02370, DGEO_RS05690, DGEO_RS05685, DGEO_RS02605, DGEO_RS00410, DGEO_RS11495, DGEO_RS11540, DGEO_RS12135